Murein Recycling in an organism or community that the file does not name
Subsystem of bin3.mdl (vicru93/Community-scale-metabolic-modelling-in-AD), a genome-scale metabolic model of an organism or community that the file does not name. It holds 6 reactions and 12 genes.
The model file names no subsystems; reactions are grouped by the subsystem or pathway that their identifiers have in BiGG, VMH, KEGG or MetaCyc, so a group may be only a fragment of its pathway.

1. murein D,D-endopeptidase (murein4px4p) (periplasm) (rxn08895_c0)
   H2O + two disacharide linked murein units, tetrapeptide corsslinked tetrapeptide (A2pm->D-ala) (middle of chain) <-> two linked disacharide tetrapeptide murein units (uncrosslinked, middle of chain)  (cytosol)
   Genes: Clostridiales_bacterium.CDS.1214 and Clostridiales_bacterium.CDS.1004 and Clostridiales_bacterium.CDS.612 and Clostridiales_bacterium.CDS.1214_mRNA and Clostridiales_bacterium.CDS.1004_mRNA and Clostridiales_bacterium.CDS.612_mRNA

2. N-Acetyl-D-glucosamine(anhydrous)N-Acetylmuramyl-tripeptide amidase (rxn08073_c0)
   H2O + N-Acetyl-D-glucosamine(anhydrous)N-Acetylmuramyl-tripeptide <-> L-alanine-D-glutamate-meso-2,6-diaminoheptanedioate + N-Acetyl-D-glucosamine(anhydrous)N-Acetylmuramic acid  (cytosol)
   Genes: Clostridiales_bacterium.CDS.964 and Clostridiales_bacterium.CDS.756 and Clostridiales_bacterium.CDS.34 and Clostridiales_bacterium.CDS.34_mRNA and Clostridiales_bacterium.CDS.756_mRNA and Clostridiales_bacterium.CDS.964_mRNA

3. anhydrous-N-Acetylmuramyl-tripeptide amidase (rxn08123_c0)
   H2O + 1,6-anhydrous-N-Acetylmuramyl-tripeptide <-> L-alanine-D-glutamate-meso-2,6-diaminoheptanedioate + 1,6-anhydrous-N-Acetylmuramate  (cytosol)
   Genes: Clostridiales_bacterium.CDS.964 and Clostridiales_bacterium.CDS.756 and Clostridiales_bacterium.CDS.34 and Clostridiales_bacterium.CDS.34_mRNA and Clostridiales_bacterium.CDS.756_mRNA and Clostridiales_bacterium.CDS.964_mRNA

4. anhydrous-N-Acetylmuramyl-tetrapeptide amidase (rxn08124_c0)
   H2O + 1,6-anhydrous-N-Acetylmuramyl-tetrapeptide <-> L-alanine-D-glutamate-meso-2,6-diaminoheptanedioate-D-alanine + 1,6-anhydrous-N-Acetylmuramate  (cytosol)
   Genes: Clostridiales_bacterium.CDS.964 and Clostridiales_bacterium.CDS.756 and Clostridiales_bacterium.CDS.34 and Clostridiales_bacterium.CDS.34_mRNA and Clostridiales_bacterium.CDS.756_mRNA and Clostridiales_bacterium.CDS.964_mRNA

5. N-Acetyl-D-glucosamine(anhydrous)N-Acetylmuramyl-tetrapeptide amidase (rxn08076_c0)
   H2O + N-Acetyl-D-glucosamine(anhydrous)N-Acetylmuramyl-tetrapeptide <-> L-alanine-D-glutamate-meso-2,6-diaminoheptanedioate-D-alanine + N-Acetyl-D-glucosamine(anhydrous)N-Acetylmuramic acid  (cytosol)
   Genes: Clostridiales_bacterium.CDS.964 and Clostridiales_bacterium.CDS.756 and Clostridiales_bacterium.CDS.34 and Clostridiales_bacterium.CDS.34_mRNA and Clostridiales_bacterium.CDS.756_mRNA and Clostridiales_bacterium.CDS.964_mRNA

6. murein D,D-endopeptidase (murein4px4px4p) (periplasm) (rxn08898_c0)
   H2O + three disacharide linked murein units (tetrapeptide crosslinked tetrapeptide (A2pm->D-ala) & tetrapeptide corsslinked tetrapeptide (A2pm->D-ala)) (middle of chain) <-> three disacharide linked murein units (tetrapeptide crosslinked tetrapeptide (A2pm->D-ala), one uncrosslinked tetrapaptide) (middle of chain)  (cytosol)
   Genes: Clostridiales_bacterium.CDS.1214 and Clostridiales_bacterium.CDS.1004 and Clostridiales_bacterium.CDS.612 and Clostridiales_bacterium.CDS.1214_mRNA and Clostridiales_bacterium.CDS.1004_mRNA and Clostridiales_bacterium.CDS.612_mRNA

Genes: Clostridiales_bacterium.CDS.1214, Clostridiales_bacterium.CDS.1004, Clostridiales_bacterium.CDS.612, Clostridiales_bacterium.CDS.1214_mRNA, Clostridiales_bacterium.CDS.1004_mRNA, Clostridiales_bacterium.CDS.612_mRNA, Clostridiales_bacterium.CDS.964, Clostridiales_bacterium.CDS.756, Clostridiales_bacterium.CDS.34, Clostridiales_bacterium.CDS.34_mRNA, Clostridiales_bacterium.CDS.756_mRNA, Clostridiales_bacterium.CDS.964_mRNA